Ubiquinone and other terpenoid-quinone biosynthesis in Escherichia coli UMNF18
Subsystem of AGORA2 Escherichia coli UMNF18, a genome-scale metabolic model of Escherichia coli UMNF18, version 2.01. It holds 27 reactions and 17 genes.

- 2-Octaprenyl-3-methyl-6-methoxy-1,4-benzoquinone + NADPH + O2 → H2O + NADP+ + 2-Octaprenyl-3-methyl-5-hydroxy-6-methoxy-1,4-benzoquinone in the cytosol. oxidoreductase (EC 1.14.13.-), encoded by 1050617.5.657_16.peg. MetaNetX MNXR60025.
- S-Adenosyl-L-methionine + 2-Octaprenyl-3-methyl-5-hydroxy-6-methoxy-1,4-benzoquinone ⇌ S-Adenosyl-L-homocysteine + Ubiquinone-8 in the cytosol. 3-demethylubiquinone-9 3-o-methyltransferase (EC 2.1.1.64), encoded by 1050617.5.2814_11.peg or 1050617.5.2814_11.peg. MetaNetX MNXR85363.
- S-Adenosyl-L-homocysteine + Menaquinol 7 + NADP+ → 2-Demethylmenaquinone 7 + S-Adenosyl-L-methionine + NADPH in the cytosol. S-adenosylmethione,2-demthylmenaquinone methyltransferase (menaquinone 7), no gene assigned. MetaNetX MNXR93929.
- 2-Demethylmenaquinone 7 + CO2 + NADH + Diphosphate → 1,4-Dihydroxy-2-naphthoate + all-trans-Heptaprenyl diphosphate + NAD+ in the cytosol. 1,4-dihydroxy-2-naphthoate polyprenyltransferase (EC 2.5.1.74), no gene assigned. MetaNetX MNXR79883.
- 1,4-Dihydroxy-2-naphthoate + all-trans-Octaprenyl diphosphate → 2-Demethylmenaquinone 8 + CO2 + H+ + Diphosphate in the cytosol. 1,4-dihydroxy-2-naphthoate octaprenyltransferase, encoded by 1050617.5.4777.peg.
- 2-Demethylmenaquinone 8 + S-Adenosyl-L-methionine ⇌ S-Adenosyl-L-homocysteine + H+ + Menaquinone 8 in the cytosol. S-adenosylmethione:2-demthylmenaquinone methyltransferase (menaquinone 8), encoded by 1050617.5.4678.peg. MetaNetX MNXR68360.
- 1,4-Dihydroxy-2-naphthoate + H+ + all-trans-Octaprenyl diphosphate → 2-Demethylmenaquinol 8 + CO2 + Diphosphate in the cytosol. 1,4-dihydroxy-2-naphthoate octaprenyltransferase (EC 2.5.1.74), no gene assigned. MetaNetX MNXR55224.
- 2-Demethylmenaquinol 8 + S-Adenosyl-L-methionine → S-Adenosyl-L-homocysteine + H+ + Menaquinol 8 in the cytosol. S-adenosylmethione:2-demthylmenaquinole methyltransferase (menaquinone 8) (EC 2.1.1.163), no gene assigned. MetaNetX MNXR710.
- 2-Octaprenyl-3-methyl-5-hydroxy-6-methoxy-1,4-benzoquinol + S-Adenosyl-L-methionine → S-Adenosyl-L-homocysteine + H+ + Ubiquinol-8 in the cytosol. 3-Dimethylubiquinonol 3-methyltransferase (EC 2.1.1.64), no gene assigned. MetaNetX MNXR1632.
- 2-Octaprenyl-6-hydroxyphenol + S-Adenosyl-L-methionine → 2-Octaprenyl-6-methoxyphenol + S-Adenosyl-L-homocysteine + H+ in the cytosol. 2-octaprenyl-6-hydroxyphenol methylase (EC 2.1.1.222, 2.1.1.64), encoded by 1050617.5.2814_11.peg or 1050617.5.2814_11.peg. MetaNetX MNXR3953.
- 2-Octaprenyl-6-methoxyphenol + O2 → 2-Octaprenyl-6-methoxy-1,4-benzoquinone + H2O in the cytosol. 2-octaprenyl-6-methoxyphenol hydroxylase (EC 1.14.13.-), encoded by 1050617.5.3670.peg. MetaNetX MNXR80794.
- 2-Octaprenyl-6-methoxyphenol + 2 ATP + 3 H2O + NAD+ → 2-Octaprenyl-6-methoxy-1,4-benzoquinol + 2 ADP + 3 H+ + NADH + 2 phosphate in the cytosol. 2-octaprenyl-6-methoxyphenol hydroxylase (anaerobic) (EC 1.14.13.-), no gene assigned.
- 2-Octaprenyl-6-methoxy-1,4-benzoquinol + S-Adenosyl-L-methionine → 2-Octaprenyl-3-methyl-6-methoxy- 1,4-benzoquinol + S-Adenosyl-L-homocysteine + H+ in the cytosol. 2-Octaprenyl-6-methoxy-benzoquinol methylase (EC 2.1.1.201), no gene assigned. MetaNetX MNXR69584.
- 2-Octaprenyl-3-methyl-6-methoxy- 1,4-benzoquinol + 2 ATP + 3 H2O + NAD+ → 2-Octaprenyl-3-methyl-5-hydroxy-6-methoxy-1,4-benzoquinol + 2 ADP + 3 H+ + NADH + 2 phosphate in the cytosol. 2-Octaprenyl-3-methyl-6-methoxy-1,4-benzoquinol hydroxylase (anaerobic) (EC 1.14.13.-), no gene assigned. MetaNetX MNXR69587.
- chorismate → 4-hydroxybenzoate + Pyruvate in the cytosol. Chorismate pyruvate lyase (EC 4.1.3.40), encoded by 1050617.5.4886_1.peg. MetaNetX MNXR1161.
- 4-hydroxybenzoate + all-trans-Octaprenyl diphosphate → 3-Octaprenyl-4-hydroxybenzoate + Diphosphate in the cytosol. Hydroxybenzoate octaprenyltransferase (EC 2.5.1.39), encoded by 1050617.5.4887_4.peg. MetaNetX MNXR55621.
- 3-Octaprenyl-4-hydroxybenzoate + H+ → 2-Octaprenylphenol + CO2 in the cytosol. Octaprenyl-hydroxybenzoate decarboxylase (EC 4.1.1.-), encoded by 1050617.5.4686_6.peg. MetaNetX MNXR3978.
- 2-Octaprenylphenol + 2 ATP + 3 H2O + NAD+ → 2-Octaprenyl-6-hydroxyphenol + 2 ADP + 3 H+ + NADH + 2 phosphate in the cytosol. 2-Octaprenylphenol hydroxylase (anaerobic), no gene assigned. MetaNetX MNXR3981.
- 2-Oxoglutarate + H+ + Isochorismate ⇌ 2-Succinyl-6-hydroxy-2,4-cyclohexadiene-1-carboxylate + CO2 + Pyruvate in the cytosol. 2 succinyl 6 hydroxy 2 4 cyclohexadiene 1 carboxylate synthase (EC 4.2.99.20, 2.2.1.9), no gene assigned. MetaNetX MNXR27537.
- 2-Succinyl-6-hydroxy-2,4-cyclohexadiene-1-carboxylate → H2O + o-Succinylbenzoate in the cytosol. O-succinylbenzoate-CoA synthase (EC 4.2.1.-), encoded by 1050617.5.2846.peg. MetaNetX MNXR4945.
- ATP + CoA + o-Succinylbenzoate → AMP + Diphosphate + O-Succinylbenzoyl-CoA in the cytosol. o-succinylbenzoate-CoA ligase (EC 6.2.1.26), encoded by 1050617.5.2845.peg. MetaNetX MNXR4944.
- H+ + O-Succinylbenzoyl-CoA → 1,4-Dihydroxy-2-naphthoyl-CoA + H2O in the cytosol. 1,4-dihydroxy-2-naphthoyl-CoA synthase, encoded by UMNF18_RS13210.
- 1,4-Dihydroxy-2-naphthoyl-CoA + H2O → CoA + 1,4-Dihydroxy-2-naphthoate + H+ in the cytosol. 1,4-dihydroxy-2-naphthoyl-CoA hydrolase, encoded by 1050617.5.2107.peg.
- O-Succinylbenzoyl-CoA → CoA + 1,4-Dihydroxy-2-naphthoate in the cytosol. naphthoate synthase (EC 4.1.3.36), encoded by 1050617.5.2847.peg. MetaNetX MNXR3857.
- chorismate ⇌ Isochorismate in the cytosol. isochorismate synthase (EC 5.4.99.6), encoded by 1050617.5.583.peg or 1050617.5.2850.peg. MetaNetX MNXR3070.
- 2-Oxoglutarate + H+ + Isochorismate → 2-Succinyl-5-enolpyruvyl-6-hydroxy-3-cyclohexene-1-carboxylate + CO2 in the cytosol. 2-succinyl-5-enolpyruvyl-6-hydroxy-3-cyclohexene-1-carboxylic-acid synthase (EC 2.2.1.9), encoded by 1050617.5.2849.peg. MetaNetX MNXR57284.
- 2-Succinyl-5-enolpyruvyl-6-hydroxy-3-cyclohexene-1-carboxylate → 2-Succinyl-6-hydroxy-2,4-cyclohexadiene-1-carboxylate + Pyruvate in the cytosol. 2-succinyl-6-hydroxy-2,4-cyclohexadiene-1-carboxylate synthase (EC 4.2.99.20), encoded by 1050617.5.2848.peg. MetaNetX MNXR57288.